# Vitamin B6 metabolism - Yersinia pseudotuberculosis YPIII (serotype O:3)
KEGG pathway ypy00750
Organism: Yersinia pseudotuberculosis YPIII (serotype O:3) (Prokaryotes > Bacteria > Enterobacteria > Yersinia)
The steps and any description are KEGG's general ones. This genome's genes are matched to them by orthology.
Class: Metabolism > Metabolism of cofactors and vitamins

Pyridoxal phosphate biosynthesis, erythrose-4P => pyridoxal-P (module M00124, complete in this genome):
1. D-Erythrose 4-phosphate <=> 4-Phospho-D-erythronate. D-Erythrose 4-phosphate + NAD+ + H2O <=> 4-Phospho-D-erythronate + NADH + H+ (R01825, EC 1.2.1.72). Catalysed by D-erythrose 4-phosphate dehydrogenase: YPK_0851.
2. 4-Phospho-D-erythronate <=> 2-Oxo-3-hydroxy-4-phosphobutanoate. 4-Phospho-D-erythronate + NAD+ <=> 2-Oxo-3-hydroxy-4-phosphobutanoate + NADH + H+ (R04210, EC 1.1.1.290). Catalysed by erythronate-4-phosphate dehydrogenase: YPK_1527.
3. 2-Oxo-3-hydroxy-4-phosphobutanoate <=> O-Phospho-4-hydroxy-L-threonine. O-Phospho-4-hydroxy-L-threonine + 2-Oxoglutarate <=> 2-Oxo-3-hydroxy-4-phosphobutanoate + L-Glutamate (R05085, EC 2.6.1.52). Catalysed by phosphoserine aminotransferase: YPK_2671.
4. O-Phospho-4-hydroxy-L-threonine => 2-Amino-3-oxo-4-phosphonooxybutyrate. O-Phospho-4-hydroxy-L-threonine + NAD+ <=> 2-Amino-3-oxo-4-phosphonooxybutyrate + NADH + H+ (R05681, EC 1.1.1.262). Catalysed by 4-hydroxythreonine-4-phosphate dehydrogenase: YPK_3572.
5. 2-Amino-3-oxo-4-phosphonooxybutyrate => 3-Amino-2-oxopropyl phosphate. 2-Amino-3-oxo-4-phosphonooxybutyrate <=> 3-Amino-2-oxopropyl phosphate + CO2 (R07406, EC 1.1.1.262). Catalysed by 4-hydroxythreonine-4-phosphate dehydrogenase: YPK_3572.
6. 3-Amino-2-oxopropyl phosphate => Pyridoxine phosphate. 3-Amino-2-oxopropyl phosphate + 1-Deoxy-D-xylulose 5-phosphate <=> Pyridoxine phosphate + Orthophosphate + 2 H2O (R05838, EC 2.6.99.2). Catalysed by pyridoxine 5-phosphate synthase: YPK_1192.
7. Pyridoxine phosphate => Pyridoxal phosphate. Pyridoxine phosphate + Oxygen <=> Hydrogen peroxide + Pyridoxal phosphate (R00278, EC 1.4.3.5). Catalysed by pyridoxamine 5'-phosphate oxidase: YPK_1880.

Further reactions:
- O-Phospho-4-hydroxy-L-threonine => 4-Hydroxy-L-threonine. O-Phospho-4-hydroxy-L-threonine + H2O <=> 4-Hydroxy-L-threonine + Orthophosphate (R05086, EC 4.2.3.1). Catalysed by threonine synthase: YPK_3602.
- Pyridoxal => Pyridoxal phosphate. ATP + Pyridoxal <=> ADP + Pyridoxal phosphate (R00174, EC 2.7.1.35). Catalysed by pyridoxine kinase: YPK_1882.
- Pyridoxine <=> Pyridoxal. Pyridoxine + Oxygen <=> Pyridoxal + Hydrogen peroxide (R01711, EC 1.4.3.5). Catalysed by pyridoxamine 5'-phosphate oxidase: YPK_1880.
- Pyridoxine => Pyridoxine phosphate. ATP + Pyridoxine <=> ADP + Pyridoxine phosphate (R01909, EC 2.7.1.35). Catalysed by pyridoxine kinase: YPK_1882.
- Pyridoxamine phosphate => Pyridoxal phosphate. Pyridoxamine phosphate + H2O + Oxygen <=> Pyridoxal phosphate + Ammonia + Hydrogen peroxide (R00277, EC 1.4.3.5). Catalysed by pyridoxamine 5'-phosphate oxidase: YPK_1880.
- Pyridoxamine <=> Pyridoxal. Pyridoxamine + H2O + Oxygen <=> Pyridoxal + Ammonia + Hydrogen peroxide (R01710, EC 1.4.3.5). Catalysed by pyridoxamine 5'-phosphate oxidase: YPK_1880.
- Pyridoxamine => Pyridoxamine phosphate. ATP + Pyridoxamine <=> ADP + Pyridoxamine phosphate (R02493, EC 2.7.1.35). Catalysed by pyridoxine kinase: YPK_1882.

Modules complete in this genome:
- Pyridoxal phosphate biosynthesis, erythrose-4P => pyridoxal-P (M00124)
